peptidoglycan maturation (meso-diaminopimelate containing) in an organism or community that the file does not name
Subsystem of 2775506928_genes (wtscott31/megasphaera-mjr8396c-gem), a genome-scale metabolic model of an organism or community that the file does not name. It holds 5 reactions and 3 genes.

- H2O + two linked disacharide pentapeptide murein units (uncrosslinked, middle of chain) ⇌ D-Alanine + two linked disacharide pentapeptide and tetrapeptide murein units (uncrosslinked, middle of chain) in the cytosol. murein D,D-carboxypeptidase (murein5p5p) (periplasm) (EC 3.4.16.4), encoded by 2776381713 or 2776382324 or 2776382828.
- D-Alanine + two disacharide linked murein units, tetrapeptide corsslinked tetrapeptide (A2pm->D-ala) (middle of chain) → H2O + two disacharide linked murein units, pentapeptide crosslinked tetrapeptide (A2pm->D-ala) (middle of chain) in the cytosol. murein D,D-carboxypeptidase (murein5px4p) (periplasm) (EC 3.4.16.4), encoded by 2776381713 or 2776382324 or 2776382828.
- D-Alanine + three disacharide linked murein units (tetrapeptide crosslinked tetrapeptide (A2pm->D-ala) & tetrapeptide corsslinked tetrapeptide (A2pm->D-ala)) (middle of chain) → H2O + three disacharide linked murein units (pentapeptide crosslinked tetrapeptide (A2pm->D-ala) tetrapeptide corsslinked tetrapeptide (A2pm->D-ala)) (middle of chain) in the cytosol. murein D,D-carboxypeptidase (murein5px4px4p) (periplasm) (EC 3.4.16.4), encoded by 2776381713 or 2776382324 or 2776382828.
- H2O + two linked disacharide pentapeptide and tetrapeptide murein units (uncrosslinked, middle of chain) ⇌ D-Alanine + two linked disacharide tetrapeptide murein units (uncrosslinked, middle of chain) in the cytosol. murein D,D-carboxypeptidase (murein5p4p) (periplasm) (EC 3.4.16.4), encoded by 2776381713 or 2776382324 or 2776382828.
- H2O + two linked disacharide pentapeptide and tripeptide murein units (uncrosslinked, middle of chain) ⇌ D-Alanine + two linked disacharide tetrapeptide and tripeptide murein units (uncrosslinked, middle of chain) in the cytosol. murein D,D-carboxypeptidase (murein5p3p) (periplasm) (EC 3.4.16.4), encoded by 2776381713 or 2776382324 or 2776382828.

Genes: 2776381713, 2776382324, 2776382828